C_reinhardtii_iCre1355_auto (ankueken/network_reduction_by_balanced_complexes): Glycerolipid metabolism (part 4 of 4)
Organism: Chlamydomonas reinhardtii
345 reactions and 65 genes.

248. acyl-CoA: diacylglycerol acyltransferase (18:0)
   1,2-Diacyl-sn-glycerol (1,2-di-(9Z)-octadecenoyl, 18:1(9Z)/18:1(9Z)) + octadecanoyl-coa -> CoA + Triacylglycerol (18:1(9Z)/18:1(9Z)/18:0)  (cytosol)
   Genes: Cre01.g045903.t1.1 or Cre12.g557750.t1.1 or Cre03.g205050.t1.2 or Cre09.g386912.t1.1 or Cre06.g299050.t1.2 or Cre02.g079050.t1.1

249. triacylglycerol acylhydrolase (18:1(9Z)/18:1(9Z)/18:0)
   H2O + Triacylglycerol (18:1(9Z)/18:1(9Z)/18:0) -> 1,2-Diacyl-sn-glycerol (1,2-di-(9Z)-octadecenoyl, 18:1(9Z)/18:1(9Z)) + H+ + octadecanoate (n-C18:0)  (cytosol)
   Genes: Cre01.g002400.t1.1 or Cre03.g144524.t1.1 or Cre14.g611552.t1.1 or Cre14.g615550.t1.1 or Cre09.g391986.t1.1 or Cre03.g193500.t1.2 or Cre05.g234801.t1.1 or Cre06.g275150.t1.2 or Cre07.g325150.t1.1 or (Cre12.g541352.t1.1 or Cre12.g541352.t2.1) or Cre12.g498750.t1.1 or Cre17.g698600.t1.1 or Cre17.g699100.t1.1 or Cre07.g322900.t1.1

250. acyl-CoA: diacylglycerol acyltransferase (18:1(11Z))
   1,2-Diacyl-sn-glycerol (1,2-di-(9Z)-octadecenoyl, 18:1(9Z)/18:1(9Z)) + (11Z)-octadecenoyl-coa -> CoA + Triacylglycerol (18:1(9Z)/18:1(9Z)/18:1(11Z))  (cytosol)
   Genes: Cre01.g045903.t1.1 or Cre12.g557750.t1.1 or Cre03.g205050.t1.2 or Cre09.g386912.t1.1 or Cre06.g299050.t1.2 or Cre02.g079050.t1.1

251. triacylglycerol acylhydrolase (18:1(9Z)/18:1(9Z)/18:1(11Z))
   H2O + Triacylglycerol (18:1(9Z)/18:1(9Z)/18:1(11Z)) -> 1,2-Diacyl-sn-glycerol (1,2-di-(9Z)-octadecenoyl, 18:1(9Z)/18:1(9Z)) + H+ + octadecenoate (18:1(11Z))  (cytosol)
   Genes: Cre01.g002400.t1.1 or Cre03.g144524.t1.1 or Cre14.g611552.t1.1 or Cre14.g615550.t1.1 or Cre09.g391986.t1.1 or Cre03.g193500.t1.2 or Cre05.g234801.t1.1 or Cre06.g275150.t1.2 or Cre07.g325150.t1.1 or (Cre12.g541352.t1.1 or Cre12.g541352.t2.1) or Cre12.g498750.t1.1 or Cre17.g698600.t1.1 or Cre17.g699100.t1.1 or Cre07.g322900.t1.1

252. acyl-CoA: diacylglycerol acyltransferase (18:1(9Z))
   1,2-Diacyl-sn-glycerol (1,2-di-(9Z)-octadecenoyl, 18:1(9Z)/18:1(9Z)) + (9Z)-octadecenoyl-coa -> CoA + Triacylglycerol (18:1(9Z)/18:1(9Z)/18:1(9Z))  (cytosol)
   Genes: Cre01.g045903.t1.1 or Cre12.g557750.t1.1 or Cre03.g205050.t1.2 or Cre09.g386912.t1.1 or Cre06.g299050.t1.2 or Cre02.g079050.t1.1

253. triacylglycerol acylhydrolase (18:1(9Z)/18:1(9Z)/18:1(9Z))
   H2O + Triacylglycerol (18:1(9Z)/18:1(9Z)/18:1(9Z)) -> 1,2-Diacyl-sn-glycerol (1,2-di-(9Z)-octadecenoyl, 18:1(9Z)/18:1(9Z)) + H+ + octadecenoate (18:1(9Z))  (cytosol)
   Genes: Cre01.g002400.t1.1 or Cre03.g144524.t1.1 or Cre14.g611552.t1.1 or Cre14.g615550.t1.1 or Cre09.g391986.t1.1 or Cre03.g193500.t1.2 or Cre05.g234801.t1.1 or Cre06.g275150.t1.2 or Cre07.g325150.t1.1 or (Cre12.g541352.t1.1 or Cre12.g541352.t2.1) or Cre12.g498750.t1.1 or Cre17.g698600.t1.1 or Cre17.g699100.t1.1 or Cre07.g322900.t1.1

254. acyl-CoA: diacylglycerol acyltransferase (18:3(5Z,9Z,12Z))
   1,2-Diacyl-sn-glycerol (1,2-di-(9Z)-octadecenoyl, 18:1(9Z)/18:1(9Z)) + pinolenyl-coa -> CoA + Triacylglycerol (18:1(9Z)/18:1(9Z)/18:3(5Z,9Z,12Z))  (cytosol)
   Genes: Cre01.g045903.t1.1 or Cre12.g557750.t1.1 or Cre03.g205050.t1.2 or Cre09.g386912.t1.1 or Cre06.g299050.t1.2 or Cre02.g079050.t1.1

255. triacylglycerol acylhydrolase (18:1(9Z)/18:1(9Z)/18:3(5Z,9Z,12Z))
   H2O + Triacylglycerol (18:1(9Z)/18:1(9Z)/18:3(5Z,9Z,12Z)) -> 1,2-Diacyl-sn-glycerol (1,2-di-(9Z)-octadecenoyl, 18:1(9Z)/18:1(9Z)) + H+ + pinolenic acid (18:3(5Z,9Z,12Z))  (cytosol)
   Genes: Cre01.g002400.t1.1 or Cre03.g144524.t1.1 or Cre14.g611552.t1.1 or Cre14.g615550.t1.1 or Cre09.g391986.t1.1 or Cre03.g193500.t1.2 or Cre05.g234801.t1.1 or Cre06.g275150.t1.2 or Cre07.g325150.t1.1 or (Cre12.g541352.t1.1 or Cre12.g541352.t2.1) or Cre12.g498750.t1.1 or Cre17.g698600.t1.1 or Cre17.g699100.t1.1 or Cre07.g322900.t1.1

256. acyl-CoA: diacylglycerol acyltransferase (18:4(5Z,9Z,12Z,15Z))
   1,2-Diacyl-sn-glycerol (1,2-di-(9Z)-octadecenoyl, 18:1(9Z)/18:1(9Z)) + coniferonyl-coa -> CoA + Triacylglycerol (18:1(9Z)/18:1(9Z)/18:4(5Z,9Z,12Z,15Z))  (cytosol)
   Genes: Cre01.g045903.t1.1 or Cre12.g557750.t1.1 or Cre03.g205050.t1.2 or Cre09.g386912.t1.1 or Cre06.g299050.t1.2 or Cre02.g079050.t1.1

257. triacylglycerol acylhydrolase (18:1(9Z)/18:1(9Z)/18:4(5Z,9Z,12Z,15Z))
   H2O + Triacylglycerol (18:1(9Z)/18:1(9Z)/18:4(5Z,9Z,12Z,15Z)) -> 1,2-Diacyl-sn-glycerol (1,2-di-(9Z)-octadecenoyl, 18:1(9Z)/18:1(9Z)) + coniferonic acid (18:4(5Z,9Z,12Z,15Z))  (cytosol)
   Genes: Cre01.g002400.t1.1 or Cre03.g144524.t1.1 or Cre14.g611552.t1.1 or Cre14.g615550.t1.1 or Cre09.g391986.t1.1 or Cre03.g193500.t1.2 or Cre05.g234801.t1.1 or Cre06.g275150.t1.2 or Cre07.g325150.t1.1 or (Cre12.g541352.t1.1 or Cre12.g541352.t2.1) or Cre12.g498750.t1.1 or Cre17.g698600.t1.1 or Cre17.g699100.t1.1 or Cre07.g322900.t1.1

258. betaine lipid synthase (3-amino-3-carboxypropyltransferase) (18:1(9Z)/18:1(9Z))
   1,2-Diacyl-sn-glycerol (1,2-di-(9Z)-octadecenoyl, 18:1(9Z)/18:1(9Z)) + S-Adenosyl-L-methionine -> 5-Methylthioadenosine + diacylglycerolhomoserine (18:1(9Z)/18:1(9Z)) + H+  (cytosol)
   Genes: Cre07.g324200.t1.2

259. betaine lipid synthase (trimethylase) (18:1(9Z)/18:1(9Z))
   3 S-Adenosyl-L-methionine + diacylglycerolhomoserine (18:1(9Z)/18:1(9Z)) -> 3 S-Adenosyl-L-homocysteine + diacylglyceryl-N,N,N-trimethylhomoserine (18:1(9Z)/18:1(9Z)) + 3 H+  (cytosol)
   Genes: Cre07.g324200.t1.2

260. oleate desaturase (18:1(9Z)/18:2(9Z,12Z)) (DGTS)
   diacylglyceryl-N,N,N-trimethylhomoserine (18:1(9Z)/18:1(9Z)) + 2 NADH + O2 -> diacylglyceryl-N,N,N-trimethylhomoserine (18:1(9Z)/18:2(9Z,12Z)) + 2 H2O + 2 NAD+  (cytosol)
   Genes: Cre13.g590500.t1.1 or Cre17.g711150.t1.2 or Cre06.g288650.t1.2

261. delta5 desaturase (18:1(9Z)/18:3(5Z,9Z,12Z)) (DGTS)
   diacylglyceryl-N,N,N-trimethylhomoserine (18:1(9Z)/18:2(9Z,12Z)) + 2 NADH + O2 -> diacylglyceryl-N,N,N-trimethylhomoserine (18:1(9Z)/18:3(5Z,9Z,12Z)) + 2 H2O + 2 NAD+  (cytosol)
   Genes: (Cre10.g453600.t1.2 or Cre10.g453600.t2.1) or Cre13.g590500.t1.1 or Cre17.g711150.t1.2 or Cre06.g288650.t1.2

262. linoleate desaturase (18:1(9Z)/18:4(5Z,9Z,12Z,15Z)) (DGTS)
   diacylglyceryl-N,N,N-trimethylhomoserine (18:1(9Z)/18:3(5Z,9Z,12Z)) + 2 NADH + O2 -> diacylglyceryl-N,N,N-trimethylhomoserine (18:1(9Z)/18:4(5Z,9Z,12Z,15Z)) + 2 H2O + 2 NAD+  (cytosol)
   Genes: Cre01.g037600.t1.1 or Cre01.g037650.t1.2 or Cre01.g037700.t1.2 or Cre13.g590500.t1.1 or Cre17.g711150.t1.2 or Cre06.g288650.t1.2

263. linoleate desaturase (18:2(9Z,12Z)/18:4(5Z,9Z,12Z,15Z))
   diacylglyceryl-N,N,N-trimethylhomoserine (18:1(9Z)/18:4(5Z,9Z,12Z,15Z)) + 2 NADH + O2 -> diacylglyceryl-N,N,N-trimethylhomoserine (18:2(9Z,12Z)/18:4(5Z,9Z,12Z,15Z)) + 2 H2O + 2 NAD+  (cytosol)
   Genes: Cre01.g037600.t1.1 or Cre01.g037650.t1.2 or Cre01.g037700.t1.2 or Cre13.g590500.t1.1 or Cre17.g711150.t1.2 or Cre06.g288650.t1.2

264. linoleate desaturase (18:3(9Z,12Z,15Z)/18:4(5Z,9Z,12Z,15Z))
   diacylglyceryl-N,N,N-trimethylhomoserine (18:2(9Z,12Z)/18:4(5Z,9Z,12Z,15Z)) + 2 NADH + O2 -> diacylglyceryl-N,N,N-trimethylhomoserine (18:3(9Z,12Z,15Z)/18:4(5Z,9Z,12Z,15Z)) + 2 H2O + 2 NAD+  (cytosol)
   Genes: Cre01.g037600.t1.1 or Cre01.g037650.t1.2 or Cre01.g037700.t1.2 or Cre13.g590500.t1.1 or Cre17.g711150.t1.2 or Cre06.g288650.t1.2

265. oleate desaturase (18:2(9Z,12Z)/18:3(5Z,9Z,12Z)) (DGTS)
   diacylglyceryl-N,N,N-trimethylhomoserine (18:1(9Z)/18:3(5Z,9Z,12Z)) + 2 NADH + O2 -> diacylglyceryl-N,N,N-trimethylhomoserine (18:2(9Z,12Z)/18:3(5Z,9Z,12Z)) + 2 H2O + 2 NAD+  (cytosol)
   Genes: Cre13.g590500.t1.1 or Cre17.g711150.t1.2 or Cre06.g288650.t1.2

266. oleate desaturase (18:2(9Z,12Z)/18:4(5Z,9Z,12Z,15Z))
   diacylglyceryl-N,N,N-trimethylhomoserine (18:2(9Z,12Z)/18:3(5Z,9Z,12Z)) + 2 NADH + O2 -> diacylglyceryl-N,N,N-trimethylhomoserine (18:2(9Z,12Z)/18:4(5Z,9Z,12Z,15Z)) + 2 H2O + 2 NAD+  (cytosol)
   Genes: Cre13.g590500.t1.1 or Cre17.g711150.t1.2 or Cre06.g288650.t1.2

267. linoleate desaturase (18:3(9Z,12Z,15Z)/18:3(5Z,9Z,12Z))
   diacylglyceryl-N,N,N-trimethylhomoserine (18:2(9Z,12Z)/18:3(5Z,9Z,12Z)) + 2 NADH + O2 -> diacylglyceryl-N,N,N-trimethylhomoserine (18:3(9Z,12Z,15Z)/18:3(5Z,9Z,12Z)) + 2 H2O + 2 NAD+  (cytosol)
   Genes: Cre01.g037600.t1.1 or Cre01.g037650.t1.2 or Cre01.g037700.t1.2 or Cre13.g590500.t1.1 or Cre17.g711150.t1.2 or Cre06.g288650.t1.2

268. linoleate desaturase (18:3(9Z,12Z,15Z)/18:4(5Z,9Z,12Z,15Z))
   diacylglyceryl-N,N,N-trimethylhomoserine (18:3(9Z,12Z,15Z)/18:3(5Z,9Z,12Z)) + 2 NADH + O2 -> diacylglyceryl-N,N,N-trimethylhomoserine (18:3(9Z,12Z,15Z)/18:4(5Z,9Z,12Z,15Z)) + 2 H2O + 2 NAD+  (cytosol)
   Genes: Cre01.g037600.t1.1 or Cre01.g037650.t1.2 or Cre01.g037700.t1.2 or Cre13.g590500.t1.1 or Cre17.g711150.t1.2 or Cre06.g288650.t1.2

269. oleate desaturase (18:2(9Z,12Z)/18:2(9Z,12Z))
   diacylglyceryl-N,N,N-trimethylhomoserine (18:1(9Z)/18:2(9Z,12Z)) + 2 NADH + O2 -> diacylglyceryl-N,N,N-trimethylhomoserine (18:2(9Z,12Z)/18:2(9Z,12Z)) + 2 H2O + 2 NAD+  (cytosol)
   Genes: Cre13.g590500.t1.1 or Cre17.g711150.t1.2 or Cre06.g288650.t1.2

270. delta5 desaturase (18:2(9Z,12Z)/18:3(5Z,9Z,12Z))
   diacylglyceryl-N,N,N-trimethylhomoserine (18:2(9Z,12Z)/18:2(9Z,12Z)) + 2 NADH + O2 -> diacylglyceryl-N,N,N-trimethylhomoserine (18:2(9Z,12Z)/18:3(5Z,9Z,12Z)) + 2 H2O + 2 NAD+  (cytosol)
   Genes: (Cre10.g453600.t1.2 or Cre10.g453600.t2.1) or Cre13.g590500.t1.1 or Cre17.g711150.t1.2 or Cre06.g288650.t1.2

271. oleate desaturase (18:2(9Z,12Z)/18:1(9Z))
   diacylglyceryl-N,N,N-trimethylhomoserine (18:1(9Z)/18:1(9Z)) + 2 NADH + O2 -> diacylglyceryl-N,N,N-trimethylhomoserine (18:2(9Z,12Z)/18:1(9Z)) + 2 H2O + 2 NAD+  (cytosol)
   Genes: Cre13.g590500.t1.1 or Cre17.g711150.t1.2 or Cre06.g288650.t1.2

272. oleate desaturase (18:2(9Z,12Z)/18:2(9Z,12Z))
   diacylglyceryl-N,N,N-trimethylhomoserine (18:2(9Z,12Z)/18:1(9Z)) + 2 NADH + O2 -> diacylglyceryl-N,N,N-trimethylhomoserine (18:2(9Z,12Z)/18:2(9Z,12Z)) + 2 H2O + 2 NAD+  (cytosol)
   Genes: Cre13.g590500.t1.1 or Cre17.g711150.t1.2 or Cre06.g288650.t1.2

273. linoleate desaturase (18:3(9Z,12Z,15Z)/18:1(9Z))
   diacylglyceryl-N,N,N-trimethylhomoserine (18:2(9Z,12Z)/18:1(9Z)) + 2 NADH + O2 -> diacylglyceryl-N,N,N-trimethylhomoserine (18:3(9Z,12Z,15Z)/18:1(9Z)) + 2 H2O + 2 NAD+  (cytosol)
   Genes: Cre01.g037600.t1.1 or Cre01.g037650.t1.2 or Cre01.g037700.t1.2 or Cre13.g590500.t1.1 or Cre17.g711150.t1.2 or Cre06.g288650.t1.2

274. 1,2-diacyl-sn-glycerol acylhydrolase (18:1(9Z)/18:1(9Z))
   1,2-Diacyl-sn-glycerol (1,2-di-(9Z)-octadecenoyl, 18:1(9Z)/18:1(9Z)) + H2O -> H+ + 1-monoacylglycerol (18:1(9Z)) + octadecenoate (18:1(9Z))  (cytosol)
   Genes: Cre01.g002400.t1.1 or Cre03.g144524.t1.1 or Cre14.g611552.t1.1 or Cre14.g615550.t1.1 or Cre09.g391986.t1.1 or Cre03.g193500.t1.2 or Cre05.g234801.t1.1 or Cre06.g275150.t1.2 or Cre07.g325150.t1.1 or (Cre12.g541352.t1.1 or Cre12.g541352.t2.1) or Cre12.g498750.t1.1 or Cre17.g698600.t1.1 or Cre17.g699100.t1.1 or Cre07.g322900.t1.1

275. diacylglycerol kinase (18:1(9Z)/18:1(9Z))
   1,2-Diacyl-sn-glycerol (1,2-di-(9Z)-octadecenoyl, 18:1(9Z)/18:1(9Z)) + ATP -> ADP + H+ + 1,2-di-(9Z)-octadecenoyl-sn-glycerol 3-phosphate  (cytosol)
   Genes: Cre07.g312400.t1.1 or Cre07.g325550.t1.1

276. phospholipid: diacylglycerol acyltransferase (18:1(9Z))
   1,2-Diacyl-sn-glycerol (1-hexadecanoyl,2-(11Z)-octadecenoyl, 16:0/18:1(11Z)) + 1,2-di-(9Z)-octadecenoyl-sn-glycerol 3-phosphate -> 1-octadec-9-enoyl-sn-glycerol 3-phosphate + Triacylglycerol (16:0/18:1(11Z)/18:1(9Z))  (cytosol)
   Genes: Cre02.g106400.t1.1

277. phospholipid: diacylglycerol acyltransferase (18:1(9Z))
   1,2-Diacyl-sn-glycerol (1-hexadecanoyl,2-(9Z)-octadecenoyl, 16:0/18:1(9Z)) + 1,2-di-(9Z)-octadecenoyl-sn-glycerol 3-phosphate -> 1-octadec-9-enoyl-sn-glycerol 3-phosphate + Triacylglycerol (16:0/18:1(9Z)/18:1(9Z))  (cytosol)
   Genes: Cre02.g106400.t1.1

278. phospholipid: diacylglycerol acyltransferase (18:1(9Z))
   1,2-Diacyl-sn-glycerol (1-octadecanoyl,2-(9Z)-octadecenoyl, 18:0/18:1(9Z)) + 1,2-di-(9Z)-octadecenoyl-sn-glycerol 3-phosphate -> 1-octadec-9-enoyl-sn-glycerol 3-phosphate + Triacylglycerol (18:0/18:1(9Z)/18:1(9Z))  (cytosol)
   Genes: Cre02.g106400.t1.1

279. phospholipid: diacylglycerol acyltransferase (18:1(9Z))
   1,2-Diacyl-sn-glycerol (1,2-di-(11Z)-octadecenoyl, 18:1(11Z)/18:1(11Z)) + 1,2-di-(9Z)-octadecenoyl-sn-glycerol 3-phosphate -> 1-octadec-9-enoyl-sn-glycerol 3-phosphate + Triacylglycerol (18:1(11Z)/18:1(11Z)/18:1(9Z))  (cytosol)
   Genes: Cre02.g106400.t1.1

280. phospholipid: diacylglycerol acyltransferase (18:1(9Z))
   1,2-Diacyl-sn-glycerol (1-(11Z)-octadecenoyl,2-(9Z)-octadecenoyl, 18:1(11Z)/18:1(9Z)) + 1,2-di-(9Z)-octadecenoyl-sn-glycerol 3-phosphate -> 1-octadec-9-enoyl-sn-glycerol 3-phosphate + Triacylglycerol (18:1(11Z)/18:1(9Z)/18:1(9Z))  (cytosol)
   Genes: Cre02.g106400.t1.1

281. phospholipid: diacylglycerol acyltransferase (18:1(9Z))
   1,2-Diacyl-sn-glycerol (1-(9Z)-octadecenoyl,2-(11Z)-octadecenoyl, 18:1(9Z)/18:1(11Z)) + 1,2-di-(9Z)-octadecenoyl-sn-glycerol 3-phosphate -> 1-octadec-9-enoyl-sn-glycerol 3-phosphate + Triacylglycerol (18:1(9Z)/18:1(11Z)/18:1(9Z))  (cytosol)
   Genes: Cre02.g106400.t1.1

282. phospholipid: diacylglycerol acyltransferase (18:1(9Z))
   1,2-Diacyl-sn-glycerol (1,2-di-(9Z)-octadecenoyl, 18:1(9Z)/18:1(9Z)) + 1,2-di-(9Z)-octadecenoyl-sn-glycerol 3-phosphate -> 1-octadec-9-enoyl-sn-glycerol 3-phosphate + Triacylglycerol (18:1(9Z)/18:1(9Z)/18:1(9Z))  (cytosol)
   Genes: Cre02.g106400.t1.1

283. phospholipid: diacylglycerol acyltransferase (16:0)
   1,2-Diacyl-sn-glycerol (1,2-di-(9Z)-octadecenoyl, 18:1(9Z)/18:1(9Z)) + 1-(11Z)-octadecenoyl,2-hexadecanoyl-sn-glycerol 3-phosphate -> 1-octadec-11-enoyl-sn-glycerol 3-phosphate + Triacylglycerol (18:1(9Z)/18:1(9Z)/16:0)  (cytosol)
   Genes: Cre02.g106400.t1.1

284. phospholipid: diacylglycerol acyltransferase (16:0)
   1,2-Diacyl-sn-glycerol (1,2-di-(9Z)-octadecenoyl, 18:1(9Z)/18:1(9Z)) + 1-(9Z)-octadecenoyl,2-hexadecanoyl-sn-glycerol 3-phosphate -> 1-octadec-9-enoyl-sn-glycerol 3-phosphate + Triacylglycerol (18:1(9Z)/18:1(9Z)/16:0)  (cytosol)
   Genes: Cre02.g106400.t1.1

285. phospholipid: diacylglycerol acyltransferase (18:1(11Z))
   1,2-Diacyl-sn-glycerol (1,2-di-(9Z)-octadecenoyl, 18:1(9Z)/18:1(9Z)) + 1-hexadecanoyl,2-(11Z)-octadecenoyl-sn-glycerol 3-phosphate -> 1-hexadecanoyl-sn-glycerol 3-phosphate + Triacylglycerol (18:1(9Z)/18:1(9Z)/18:1(11Z))  (cytosol)
   Genes: Cre02.g106400.t1.1

286. 1-hexadecanoyl-sn-glycerol 3-phosphate O-acyltransferase ((9Z)-C18:1) (CoA substrate)
   1-hexadecanoyl-sn-glycerol 3-phosphate + (9Z)-octadecenoyl-coa -> CoA + 1-hexadecanoyl,2-(9Z)-octadecenoyl-sn-glycerol 3-phosphate  (cytosol)
   Genes: Cre09.g398289.t1.1

287. phosphatidate phosphatase (16:0/18:1(9Z))
   H2O + 1-hexadecanoyl,2-(9Z)-octadecenoyl-sn-glycerol 3-phosphate -> 1,2-Diacyl-sn-glycerol (1-hexadecanoyl,2-(9Z)-octadecenoyl, 16:0/18:1(9Z)) + Phosphate  (cytosol)

288. diacylglycerol kinase (16:0/18:1(9Z))
   1,2-Diacyl-sn-glycerol (1-hexadecanoyl,2-(9Z)-octadecenoyl, 16:0/18:1(9Z)) + ATP -> ADP + H+ + 1-hexadecanoyl,2-(9Z)-octadecenoyl-sn-glycerol 3-phosphate  (cytosol)
   Genes: Cre07.g312400.t1.1 or Cre07.g325550.t1.1

289. phospholipid: diacylglycerol acyltransferase (18:1(9Z))
   1,2-Diacyl-sn-glycerol (1-hexadecanoyl,2-(11Z)-octadecenoyl, 16:0/18:1(11Z)) + 1-hexadecanoyl,2-(9Z)-octadecenoyl-sn-glycerol 3-phosphate -> 1-hexadecanoyl-sn-glycerol 3-phosphate + Triacylglycerol (16:0/18:1(11Z)/18:1(9Z))  (cytosol)
   Genes: Cre02.g106400.t1.1

290. phospholipid: diacylglycerol acyltransferase (18:1(9Z))
   1,2-Diacyl-sn-glycerol (1-hexadecanoyl,2-(9Z)-octadecenoyl, 16:0/18:1(9Z)) + 1-hexadecanoyl,2-(9Z)-octadecenoyl-sn-glycerol 3-phosphate -> 1-hexadecanoyl-sn-glycerol 3-phosphate + Triacylglycerol (16:0/18:1(9Z)/18:1(9Z))  (cytosol)
   Genes: Cre02.g106400.t1.1

291. phospholipid: diacylglycerol acyltransferase (18:1(9Z))
   1,2-Diacyl-sn-glycerol (1-octadecanoyl,2-(9Z)-octadecenoyl, 18:0/18:1(9Z)) + 1-hexadecanoyl,2-(9Z)-octadecenoyl-sn-glycerol 3-phosphate -> 1-hexadecanoyl-sn-glycerol 3-phosphate + Triacylglycerol (18:0/18:1(9Z)/18:1(9Z))  (cytosol)
   Genes: Cre02.g106400.t1.1

292. phospholipid: diacylglycerol acyltransferase (18:1(9Z))
   1,2-Diacyl-sn-glycerol (1,2-di-(11Z)-octadecenoyl, 18:1(11Z)/18:1(11Z)) + 1-hexadecanoyl,2-(9Z)-octadecenoyl-sn-glycerol 3-phosphate -> 1-hexadecanoyl-sn-glycerol 3-phosphate + Triacylglycerol (18:1(11Z)/18:1(11Z)/18:1(9Z))  (cytosol)
   Genes: Cre02.g106400.t1.1

293. phospholipid: diacylglycerol acyltransferase (18:1(9Z))
   1,2-Diacyl-sn-glycerol (1-(11Z)-octadecenoyl,2-(9Z)-octadecenoyl, 18:1(11Z)/18:1(9Z)) + 1-hexadecanoyl,2-(9Z)-octadecenoyl-sn-glycerol 3-phosphate -> 1-hexadecanoyl-sn-glycerol 3-phosphate + Triacylglycerol (18:1(11Z)/18:1(9Z)/18:1(9Z))  (cytosol)
   Genes: Cre02.g106400.t1.1

294. phospholipid: diacylglycerol acyltransferase (18:1(9Z))
   1,2-Diacyl-sn-glycerol (1-(9Z)-octadecenoyl,2-(11Z)-octadecenoyl, 18:1(9Z)/18:1(11Z)) + 1-hexadecanoyl,2-(9Z)-octadecenoyl-sn-glycerol 3-phosphate -> 1-hexadecanoyl-sn-glycerol 3-phosphate + Triacylglycerol (18:1(9Z)/18:1(11Z)/18:1(9Z))  (cytosol)
   Genes: Cre02.g106400.t1.1

295. phospholipid: diacylglycerol acyltransferase (18:1(9Z))
   1,2-Diacyl-sn-glycerol (1,2-di-(9Z)-octadecenoyl, 18:1(9Z)/18:1(9Z)) + 1-hexadecanoyl,2-(9Z)-octadecenoyl-sn-glycerol 3-phosphate -> 1-hexadecanoyl-sn-glycerol 3-phosphate + Triacylglycerol (18:1(9Z)/18:1(9Z)/18:1(9Z))  (cytosol)
   Genes: Cre02.g106400.t1.1

296. phospholipid: diacylglycerol acyltransferase (16:0)
   1,2-Diacyl-sn-glycerol (1-hexadecanoyl,2-(9Z)-octadecenoyl, 16:0/18:1(9Z)) + 1-(11Z)-octadecenoyl,2-hexadecanoyl-sn-glycerol 3-phosphate -> 1-octadec-11-enoyl-sn-glycerol 3-phosphate + Triacylglycerol (16:0/18:1(9Z)/16:0)  (cytosol)
   Genes: Cre02.g106400.t1.1

297. phospholipid: diacylglycerol acyltransferase (16:0)
   1,2-Diacyl-sn-glycerol (1-hexadecanoyl,2-(9Z)-octadecenoyl, 16:0/18:1(9Z)) + 1-(9Z)-octadecenoyl,2-hexadecanoyl-sn-glycerol 3-phosphate -> 1-octadec-9-enoyl-sn-glycerol 3-phosphate + Triacylglycerol (16:0/18:1(9Z)/16:0)  (cytosol)
   Genes: Cre02.g106400.t1.1

298. phospholipid: diacylglycerol acyltransferase (18:1(11Z))
   1,2-Diacyl-sn-glycerol (1-hexadecanoyl,2-(9Z)-octadecenoyl, 16:0/18:1(9Z)) + 1-hexadecanoyl,2-(11Z)-octadecenoyl-sn-glycerol 3-phosphate -> 1-hexadecanoyl-sn-glycerol 3-phosphate + Triacylglycerol (16:0/18:1(9Z)/18:1(11Z))  (cytosol)
   Genes: Cre02.g106400.t1.1

299. phospholipid: diacylglycerol acyltransferase (18:1(11Z))
   1,2-Diacyl-sn-glycerol (1-hexadecanoyl,2-(9Z)-octadecenoyl, 16:0/18:1(9Z)) + 1-(11Z)-octadecenoyl,2-(11Z)-octadecenoyl-sn-glycerol 3-phosphate -> 1-octadec-11-enoyl-sn-glycerol 3-phosphate + Triacylglycerol (16:0/18:1(9Z)/18:1(11Z))  (cytosol)
   Genes: Cre02.g106400.t1.1

300. phospholipid: diacylglycerol acyltransferase (18:1(11Z))
   1,2-Diacyl-sn-glycerol (1-hexadecanoyl,2-(9Z)-octadecenoyl, 16:0/18:1(9Z)) + 1-(9Z)-octadecenoyl,2-(11Z)-octadecenoyl-sn-glycerol 3-phosphate -> 1-octadec-9-enoyl-sn-glycerol 3-phosphate + Triacylglycerol (16:0/18:1(9Z)/18:1(11Z))  (cytosol)
   Genes: Cre02.g106400.t1.1

301. phospholipid: diacylglycerol acyltransferase (18:1(9Z))
   1,2-Diacyl-sn-glycerol (1-hexadecanoyl,2-(9Z)-octadecenoyl, 16:0/18:1(9Z)) + 1-octadecanoyl,2-(9Z)-octadecenoyl-sn-glycerol 3-phosphate -> 1-octadecanoyl-sn-glycerol 3-phosphate + Triacylglycerol (16:0/18:1(9Z)/18:1(9Z))  (cytosol)
   Genes: Cre02.g106400.t1.1

302. 1-octadecanoyl-sn-glycerol 3-phosphate O-acyltransferase ((9Z)-C18:1) (CoA substrate)
   1-octadecanoyl-sn-glycerol 3-phosphate + (9Z)-octadecenoyl-coa -> CoA + 1-octadecanoyl,2-(9Z)-octadecenoyl-sn-glycerol 3-phosphate  (cytosol)
   Genes: Cre09.g398289.t1.1

303. phosphatidate phosphatase (18:0/18:1(9Z))
   H2O + 1-octadecanoyl,2-(9Z)-octadecenoyl-sn-glycerol 3-phosphate -> 1,2-Diacyl-sn-glycerol (1-octadecanoyl,2-(9Z)-octadecenoyl, 18:0/18:1(9Z)) + Phosphate  (cytosol)

304. diacylglycerol kinase (18:0/18:1(9Z))
   1,2-Diacyl-sn-glycerol (1-octadecanoyl,2-(9Z)-octadecenoyl, 18:0/18:1(9Z)) + ATP -> ADP + H+ + 1-octadecanoyl,2-(9Z)-octadecenoyl-sn-glycerol 3-phosphate  (cytosol)
   Genes: Cre07.g312400.t1.1 or Cre07.g325550.t1.1

305. phospholipid: diacylglycerol acyltransferase (18:1(9Z))
   1,2-Diacyl-sn-glycerol (1-hexadecanoyl,2-(11Z)-octadecenoyl, 16:0/18:1(11Z)) + 1-octadecanoyl,2-(9Z)-octadecenoyl-sn-glycerol 3-phosphate -> 1-octadecanoyl-sn-glycerol 3-phosphate + Triacylglycerol (16:0/18:1(11Z)/18:1(9Z))  (cytosol)
   Genes: Cre02.g106400.t1.1

306. phospholipid: diacylglycerol acyltransferase (18:1(9Z))
   1,2-Diacyl-sn-glycerol (1-octadecanoyl,2-(9Z)-octadecenoyl, 18:0/18:1(9Z)) + 1-octadecanoyl,2-(9Z)-octadecenoyl-sn-glycerol 3-phosphate -> 1-octadecanoyl-sn-glycerol 3-phosphate + Triacylglycerol (18:0/18:1(9Z)/18:1(9Z))  (cytosol)
   Genes: Cre02.g106400.t1.1

307. phospholipid: diacylglycerol acyltransferase (18:1(9Z))
   1,2-Diacyl-sn-glycerol (1,2-di-(11Z)-octadecenoyl, 18:1(11Z)/18:1(11Z)) + 1-octadecanoyl,2-(9Z)-octadecenoyl-sn-glycerol 3-phosphate -> 1-octadecanoyl-sn-glycerol 3-phosphate + Triacylglycerol (18:1(11Z)/18:1(11Z)/18:1(9Z))  (cytosol)
   Genes: Cre02.g106400.t1.1

308. phospholipid: diacylglycerol acyltransferase (18:1(9Z))
   1,2-Diacyl-sn-glycerol (1-(11Z)-octadecenoyl,2-(9Z)-octadecenoyl, 18:1(11Z)/18:1(9Z)) + 1-octadecanoyl,2-(9Z)-octadecenoyl-sn-glycerol 3-phosphate -> 1-octadecanoyl-sn-glycerol 3-phosphate + Triacylglycerol (18:1(11Z)/18:1(9Z)/18:1(9Z))  (cytosol)
   Genes: Cre02.g106400.t1.1

309. phospholipid: diacylglycerol acyltransferase (18:1(9Z))
   1,2-Diacyl-sn-glycerol (1-(9Z)-octadecenoyl,2-(11Z)-octadecenoyl, 18:1(9Z)/18:1(11Z)) + 1-octadecanoyl,2-(9Z)-octadecenoyl-sn-glycerol 3-phosphate -> 1-octadecanoyl-sn-glycerol 3-phosphate + Triacylglycerol (18:1(9Z)/18:1(11Z)/18:1(9Z))  (cytosol)
   Genes: Cre02.g106400.t1.1

310. phospholipid: diacylglycerol acyltransferase (18:1(9Z))
   1,2-Diacyl-sn-glycerol (1,2-di-(9Z)-octadecenoyl, 18:1(9Z)/18:1(9Z)) + 1-octadecanoyl,2-(9Z)-octadecenoyl-sn-glycerol 3-phosphate -> 1-octadecanoyl-sn-glycerol 3-phosphate + Triacylglycerol (18:1(9Z)/18:1(9Z)/18:1(9Z))  (cytosol)
   Genes: Cre02.g106400.t1.1

311. phospholipid: diacylglycerol acyltransferase (16:0)
   1,2-Diacyl-sn-glycerol (1-octadecanoyl,2-(9Z)-octadecenoyl, 18:0/18:1(9Z)) + 1-(11Z)-octadecenoyl,2-hexadecanoyl-sn-glycerol 3-phosphate -> 1-octadec-11-enoyl-sn-glycerol 3-phosphate + Triacylglycerol (18:0/18:1(9Z)/16:0)  (cytosol)
   Genes: Cre02.g106400.t1.1

312. phospholipid: diacylglycerol acyltransferase (16:0)
   1,2-Diacyl-sn-glycerol (1-octadecanoyl,2-(9Z)-octadecenoyl, 18:0/18:1(9Z)) + 1-(9Z)-octadecenoyl,2-hexadecanoyl-sn-glycerol 3-phosphate -> 1-octadec-9-enoyl-sn-glycerol 3-phosphate + Triacylglycerol (18:0/18:1(9Z)/16:0)  (cytosol)
   Genes: Cre02.g106400.t1.1

313. phospholipid: diacylglycerol acyltransferase (18:1(11Z))
   1,2-Diacyl-sn-glycerol (1-octadecanoyl,2-(9Z)-octadecenoyl, 18:0/18:1(9Z)) + 1-hexadecanoyl,2-(11Z)-octadecenoyl-sn-glycerol 3-phosphate -> 1-hexadecanoyl-sn-glycerol 3-phosphate + Triacylglycerol (18:0/18:1(9Z)/18:1(11Z))  (cytosol)
   Genes: Cre02.g106400.t1.1

314. phospholipid: diacylglycerol acyltransferase (18:1(11Z))
   1,2-Diacyl-sn-glycerol (1-octadecanoyl,2-(9Z)-octadecenoyl, 18:0/18:1(9Z)) + 1-(11Z)-octadecenoyl,2-(11Z)-octadecenoyl-sn-glycerol 3-phosphate -> 1-octadec-11-enoyl-sn-glycerol 3-phosphate + Triacylglycerol (18:0/18:1(9Z)/18:1(11Z))  (cytosol)
   Genes: Cre02.g106400.t1.1

315. phospholipid: diacylglycerol acyltransferase (18:1(11Z))
   1,2-Diacyl-sn-glycerol (1-octadecanoyl,2-(9Z)-octadecenoyl, 18:0/18:1(9Z)) + 1-(9Z)-octadecenoyl,2-(11Z)-octadecenoyl-sn-glycerol 3-phosphate -> 1-octadec-9-enoyl-sn-glycerol 3-phosphate + Triacylglycerol (18:0/18:1(9Z)/18:1(11Z))  (cytosol)
   Genes: Cre02.g106400.t1.1

316. phospholipid: diacylglycerol acyltransferase (18:1(11Z))
   1,2-Diacyl-sn-glycerol (1,2-di-(9Z)-octadecenoyl, 18:1(9Z)/18:1(9Z)) + 1-(11Z)-octadecenoyl,2-(11Z)-octadecenoyl-sn-glycerol 3-phosphate -> 1-octadec-11-enoyl-sn-glycerol 3-phosphate + Triacylglycerol (18:1(9Z)/18:1(9Z)/18:1(11Z))  (cytosol)
   Genes: Cre02.g106400.t1.1

317. phospholipid: diacylglycerol acyltransferase (18:1(11Z))
   1,2-Diacyl-sn-glycerol (1,2-di-(9Z)-octadecenoyl, 18:1(9Z)/18:1(9Z)) + 1-(9Z)-octadecenoyl,2-(11Z)-octadecenoyl-sn-glycerol 3-phosphate -> 1-octadec-9-enoyl-sn-glycerol 3-phosphate + Triacylglycerol (18:1(9Z)/18:1(9Z)/18:1(11Z))  (cytosol)
   Genes: Cre02.g106400.t1.1

318. phospholipid: diacylglycerol acyltransferase (18:1(9Z))
   1,2-Diacyl-sn-glycerol (1,2-di-(9Z)-octadecenoyl, 18:1(9Z)/18:1(9Z)) + 1-(11Z)-octadecenoyl,2-(9Z)-octadecenoyl-sn-glycerol 3-phosphate -> 1-octadec-11-enoyl-sn-glycerol 3-phosphate + Triacylglycerol (18:1(9Z)/18:1(9Z)/18:1(9Z))  (cytosol)
   Genes: Cre02.g106400.t1.1

319. phospholipid: diacylglycerol acyltransferase (18:1(11Z))
   1,2-Diacyl-sn-glycerol (1,2-di-(11Z)-octadecenoyl, 18:1(11Z)/18:1(11Z)) + 1-(9Z)-octadecenoyl,2-(11Z)-octadecenoyl-sn-glycerol 3-phosphate -> 1-octadec-9-enoyl-sn-glycerol 3-phosphate + Triacylglycerol (18:1(11Z)/18:1(11Z)/18:1(11Z))  (cytosol)
   Genes: Cre02.g106400.t1.1

320. phospholipid: diacylglycerol acyltransferase (18:1(11Z))
   1,2-Diacyl-sn-glycerol (1-(11Z)-octadecenoyl,2-(9Z)-octadecenoyl, 18:1(11Z)/18:1(9Z)) + 1-(9Z)-octadecenoyl,2-(11Z)-octadecenoyl-sn-glycerol 3-phosphate -> 1-octadec-9-enoyl-sn-glycerol 3-phosphate + Triacylglycerol (18:1(11Z)/18:1(9Z)/18:1(11Z))  (cytosol)
   Genes: Cre02.g106400.t1.1

321. phospholipid: diacylglycerol acyltransferase (18:1(11Z))
   1,2-Diacyl-sn-glycerol (1-(9Z)-octadecenoyl,2-(11Z)-octadecenoyl, 18:1(9Z)/18:1(11Z)) + 1-(9Z)-octadecenoyl,2-(11Z)-octadecenoyl-sn-glycerol 3-phosphate -> 1-octadec-9-enoyl-sn-glycerol 3-phosphate + Triacylglycerol (18:1(9Z)/18:1(11Z)/18:1(11Z))  (cytosol)
   Genes: Cre02.g106400.t1.1

322. phospholipid: diacylglycerol acyltransferase (16:0)
   1,2-Diacyl-sn-glycerol (1,2-di-(11Z)-octadecenoyl, 18:1(11Z)/18:1(11Z)) + 1-(9Z)-octadecenoyl,2-hexadecanoyl-sn-glycerol 3-phosphate -> 1-octadec-9-enoyl-sn-glycerol 3-phosphate + Triacylglycerol (18:1(11Z)/18:1(11Z)/16:0)  (cytosol)
   Genes: Cre02.g106400.t1.1

323. phospholipid: diacylglycerol acyltransferase (16:0)
   1,2-Diacyl-sn-glycerol (1-(11Z)-octadecenoyl,2-(9Z)-octadecenoyl, 18:1(11Z)/18:1(9Z)) + 1-(9Z)-octadecenoyl,2-hexadecanoyl-sn-glycerol 3-phosphate -> 1-octadec-9-enoyl-sn-glycerol 3-phosphate + Triacylglycerol (18:1(11Z)/18:1(9Z)/16:0)  (cytosol)
   Genes: Cre02.g106400.t1.1

324. phospholipid: diacylglycerol acyltransferase (18:1(11Z))
   1,2-Diacyl-sn-glycerol (1-(9Z)-octadecenoyl,2-(11Z)-octadecenoyl, 18:1(9Z)/18:1(11Z)) + 1-hexadecanoyl,2-(11Z)-octadecenoyl-sn-glycerol 3-phosphate -> 1-hexadecanoyl-sn-glycerol 3-phosphate + Triacylglycerol (18:1(9Z)/18:1(11Z)/18:1(11Z))  (cytosol)
   Genes: Cre02.g106400.t1.1

325. phospholipid: diacylglycerol acyltransferase (18:1(11Z))
   1,2-Diacyl-sn-glycerol (1-(9Z)-octadecenoyl,2-(11Z)-octadecenoyl, 18:1(9Z)/18:1(11Z)) + 1-(11Z)-octadecenoyl,2-(11Z)-octadecenoyl-sn-glycerol 3-phosphate -> 1-octadec-11-enoyl-sn-glycerol 3-phosphate + Triacylglycerol (18:1(9Z)/18:1(11Z)/18:1(11Z))  (cytosol)
   Genes: Cre02.g106400.t1.1

326. phospholipid: diacylglycerol acyltransferase (16:0)
   1,2-Diacyl-sn-glycerol (1-(11Z)-octadecenoyl,2-(9Z)-octadecenoyl, 18:1(11Z)/18:1(9Z)) + 1-(11Z)-octadecenoyl,2-hexadecanoyl-sn-glycerol 3-phosphate -> 1-octadec-11-enoyl-sn-glycerol 3-phosphate + Triacylglycerol (18:1(11Z)/18:1(9Z)/16:0)  (cytosol)
   Genes: Cre02.g106400.t1.1

327. phospholipid: diacylglycerol acyltransferase (18:1(11Z))
   1,2-Diacyl-sn-glycerol (1-(11Z)-octadecenoyl,2-(9Z)-octadecenoyl, 18:1(11Z)/18:1(9Z)) + 1-hexadecanoyl,2-(11Z)-octadecenoyl-sn-glycerol 3-phosphate -> 1-hexadecanoyl-sn-glycerol 3-phosphate + Triacylglycerol (18:1(11Z)/18:1(9Z)/18:1(11Z))  (cytosol)
   Genes: Cre02.g106400.t1.1

328. phospholipid: diacylglycerol acyltransferase (18:1(11Z))
   1,2-Diacyl-sn-glycerol (1-(11Z)-octadecenoyl,2-(9Z)-octadecenoyl, 18:1(11Z)/18:1(9Z)) + 1-(11Z)-octadecenoyl,2-(11Z)-octadecenoyl-sn-glycerol 3-phosphate -> 1-octadec-11-enoyl-sn-glycerol 3-phosphate + Triacylglycerol (18:1(11Z)/18:1(9Z)/18:1(11Z))  (cytosol)
   Genes: Cre02.g106400.t1.1

329. phospholipid: diacylglycerol acyltransferase (18:1(11Z))
   1,2-Diacyl-sn-glycerol (1,2-di-(11Z)-octadecenoyl, 18:1(11Z)/18:1(11Z)) + 1-(11Z)-octadecenoyl,2-(11Z)-octadecenoyl-sn-glycerol 3-phosphate -> 1-octadec-11-enoyl-sn-glycerol 3-phosphate + Triacylglycerol (18:1(11Z)/18:1(11Z)/18:1(11Z))  (cytosol)
   Genes: Cre02.g106400.t1.1

330. phospholipid: diacylglycerol acyltransferase (18:1(11Z))
   1,2-Diacyl-sn-glycerol (1,2-di-(11Z)-octadecenoyl, 18:1(11Z)/18:1(11Z)) + 1-hexadecanoyl,2-(11Z)-octadecenoyl-sn-glycerol 3-phosphate -> 1-hexadecanoyl-sn-glycerol 3-phosphate + Triacylglycerol (18:1(11Z)/18:1(11Z)/18:1(11Z))  (cytosol)
   Genes: Cre02.g106400.t1.1

331. glycerol-3-phosphate: acyl-coa acyltransferase (18:0), EC 2.3.1.15
   Glycerol 3-phosphate + octadecanoyl-coa -> 1-octadecanoyl-sn-glycerol 3-phosphate + CoA  (cytosol)
   Genes: Cre06.g273250.t1.2

332. glycerol-3-phosphate: acyl-coa acyltransferase (18:1(9Z))
   Glycerol 3-phosphate + (9Z)-octadecenoyl-coa -> 1-octadec-9-enoyl-sn-glycerol 3-phosphate + CoA  (cytosol)
   Genes: Cre06.g273250.t1.2

333. glycerol-3-phosphate: acyl-coa acyltransferase (18:1(11Z)), EC 2.3.1.15
   Glycerol 3-phosphate + (11Z)-octadecenoyl-coa -> 1-octadec-11-enoyl-sn-glycerol 3-phosphate + CoA  (cytosol)
   Genes: Cre06.g273250.t1.2

334. diacylglycerol kinase (16:0/18:1(11Z))
   1,2-Diacyl-sn-glycerol (1-hexadecanoyl,2-(11Z)-octadecenoyl, 16:0/18:1(11Z)) + ATP -> ADP + H+ + 1-hexadecanoyl,2-(11Z)-octadecenoyl-sn-glycerol 3-phosphate  (cytosol)
   Genes: Cre07.g312400.t1.1 or Cre07.g325550.t1.1

335. phospholipid: diacylglycerol acyltransferase (18:1(11Z))
   1,2-Diacyl-sn-glycerol (1-hexadecanoyl,2-(11Z)-octadecenoyl, 16:0/18:1(11Z)) + 1-hexadecanoyl,2-(11Z)-octadecenoyl-sn-glycerol 3-phosphate -> 1-hexadecanoyl-sn-glycerol 3-phosphate + Triacylglycerol (16:0/18:1(11Z)/18:1(11Z))  (cytosol)
   Genes: Cre02.g106400.t1.1

336. diacylglycerol kinase (16:0/18:1(9Z)), chloroplast
   1,2-Diacyl-sn-glycerol (1-hexadecanoyl,2-(9Z)-octadecenoyl, 16:0/18:1(9Z)) + ATP -> ADP + H+ + 1-hexadecanoyl,2-(9Z)-octadecenoyl-sn-glycerol 3-phosphate  (chloroplast)
   Genes: Cre07.g312400.t1.1 or Cre07.g325550.t1.1

337. phosphatidate phosphatase (16:0/18:1(9Z)), chloroplast
   H2O + 1-hexadecanoyl,2-(9Z)-octadecenoyl-sn-glycerol 3-phosphate -> 1,2-Diacyl-sn-glycerol (1-hexadecanoyl,2-(9Z)-octadecenoyl, 16:0/18:1(9Z)) + Phosphate  (chloroplast)
   Genes: Cre05.g230900.t1.1 or Cre05.g240000.t1.2 or Cre12.g506600.t1.2

338. diacylglycerol kinase (18:0/18:1(9Z)), chloroplast
   1,2-Diacyl-sn-glycerol (1-octadecanoyl,2-(9Z)-octadecenoyl, 18:0/18:1(9Z)) + ATP -> ADP + H+ + 1-octadecanoyl,2-(9Z)-octadecenoyl-sn-glycerol 3-phosphate  (chloroplast)
   Genes: Cre07.g312400.t1.1 or Cre07.g325550.t1.1

339. phosphatidate phosphatase (18:0/18:1(9Z)), chloroplast
   H2O + 1-octadecanoyl,2-(9Z)-octadecenoyl-sn-glycerol 3-phosphate -> 1,2-Diacyl-sn-glycerol (1-octadecanoyl,2-(9Z)-octadecenoyl, 18:0/18:1(9Z)) + Phosphate  (chloroplast)
   Genes: Cre05.g230900.t1.1 or Cre05.g240000.t1.2 or Cre12.g506600.t1.2

340. diacylglycerol kinase (18:1(11Z)/18:1(9Z)), chloroplast
   1,2-Diacyl-sn-glycerol (1-(11Z)-octadecenoyl,2-(9Z)-octadecenoyl, 18:1(11Z)/18:1(9Z)) + ATP -> ADP + H+ + 1-(11Z)-octadecenoyl,2-(9Z)-octadecenoyl-sn-glycerol 3-phosphate  (chloroplast)
   Genes: Cre07.g312400.t1.1 or Cre07.g325550.t1.1

341. phosphatidate phosphatase (18:1(11Z)/18:1(9Z)), chloroplast
   H2O + 1-(11Z)-octadecenoyl,2-(9Z)-octadecenoyl-sn-glycerol 3-phosphate -> 1,2-Diacyl-sn-glycerol (1-(11Z)-octadecenoyl,2-(9Z)-octadecenoyl, 18:1(11Z)/18:1(9Z)) + Phosphate  (chloroplast)
   Genes: Cre05.g230900.t1.1 or Cre05.g240000.t1.2 or Cre12.g506600.t1.2

342. diacylglycerol kinase (18:1(9Z)/18:1(11Z)), chloroplast
   1,2-Diacyl-sn-glycerol (1-(9Z)-octadecenoyl,2-(11Z)-octadecenoyl, 18:1(9Z)/18:1(11Z)) + ATP -> ADP + H+ + 1-(9Z)-octadecenoyl,2-(11Z)-octadecenoyl-sn-glycerol 3-phosphate  (chloroplast)
   Genes: Cre07.g312400.t1.1 or Cre07.g325550.t1.1

343. phosphatidate phosphatase (18:1(9Z)/18:1(11Z)), chloroplast
   H2O + 1-(9Z)-octadecenoyl,2-(11Z)-octadecenoyl-sn-glycerol 3-phosphate -> 1,2-Diacyl-sn-glycerol (1-(9Z)-octadecenoyl,2-(11Z)-octadecenoyl, 18:1(9Z)/18:1(11Z)) + Phosphate  (chloroplast)
   Genes: Cre05.g230900.t1.1 or Cre05.g240000.t1.2 or Cre12.g506600.t1.2

344. diacylglycerol kinase (18:1(9Z)/18:1(9Z)), chloroplast
   1,2-Diacyl-sn-glycerol (1,2-di-(9Z)-octadecenoyl, 18:1(9Z)/18:1(9Z)) + ATP -> ADP + H+ + 1,2-di-(9Z)-octadecenoyl-sn-glycerol 3-phosphate  (chloroplast)
   Genes: Cre07.g312400.t1.1 or Cre07.g325550.t1.1

345. phosphatidate phosphatase (18:1(9Z)/18:1(9Z)), chloroplast
   H2O + 1,2-di-(9Z)-octadecenoyl-sn-glycerol 3-phosphate -> 1,2-Diacyl-sn-glycerol (1,2-di-(9Z)-octadecenoyl, 18:1(9Z)/18:1(9Z)) + Phosphate  (chloroplast)
   Genes: Cre05.g230900.t1.1 or Cre05.g240000.t1.2 or Cre12.g506600.t1.2